One subsystem of 85698.0 (lanl/friendlyNets), a genome-scale metabolic model of Achromobacter xylosoxidans: 29 reactions and 55 genes.
The model file names no subsystems; reactions are grouped by the subsystem or pathway that their identifiers have in BiGG, VMH, KEGG or MetaCyc, so a group may be only a fragment of its pathway.

- Creatinine + H2O + H+ <=> N-Methylhydantoin + NH3 in the cytosol. Creatinine iminohydrolase (EC 3.5.4.1, 3.5.4.21), encoded by WP_049057461.1 or WP_112957171.1.
- 2 H2O + ATP + N-Methylhydantoin => N-Carbamoylsarcosine + ADP + Phosphate + 2 H+ in the cytosol. N-Methylimidazolidine-2,4-dione amidohydrolase (ATP-hydrolysing) (EC 3.5.2.14), encoded by WP_112957169.1 or WP_112957168.1.
- 2,5-Dioxopentanoate + NH3 => 1-Pyrroline-4-hydroxy-2-carboxylate + H2O + H+ in the cytosol. 1-Pyrroline-4-hydroxy-2-carboxylate aminohydrolase (decyclizing) (EC 3.5.4.22), encoded by I6I48_RS21330 or WP_020925171.1.
- 2-Oxoglutarate + N-Acetylornithine <=> 2-Acetamido-5-oxopentanoate + L-Glutamate in the cytosol. N2-Acetyl-L-ornithine:2-oxoglutarate aminotransferase (EC 2.6.1.11), encoded by WP_112957391.1 or WP_112957178.1.
- ATP + L-Glutamate => L-Glutamyl 5-phosphate + ADP in the cytosol. ATP:L-glutamate 5-phosphotransferase (EC 2.7.2.11), encoded by WP_006389957.1.
- NADPH + H+ + L-Glutamyl 5-phosphate => L-Glutamate5-semialdehyde + NADP + Phosphate in the cytosol. L-glutamate-5-semialdehyde:NADP+ 5-oxidoreductase (phosphorylating) (EC 1.2.1.41), encoded by WP_024070010.1.
- H2O + NAD + L-Glutamate5-semialdehyde => NADH + L-Glutamate + 2 H+ in the cytosol. L-Glutamate 5-semialdehyde:NAD+ oxidoreductase (EC 1.2.1.88, 1.5.1.12), encoded by WP_104413112.1.
- Acetyl-CoA + L-Glutamate => N-Acetyl-L-glutamate + CoA + H+ in the cytosol. Acetyl-CoA:L-glutamate N-acetyltransferase (EC 2.3.1.1), encoded by WP_006389050.1 or I6I48_RS19960 or WP_112957656.1 or WP_112957664.1 or WP_112957779.1 or I6I48_RS31520 or WP_006389052.1 or WP_024069176.1 or WP_054444154.1 or I6I48_RS02895 or WP_024070803.1 or WP_006384419.1 or WP_054498465.1 or argA.
- N-Acetylornithine + L-Glutamate <=> Ornithine + N-Acetyl-L-glutamate in the cytosol. N2-Acetyl-L-ornithine:L-glutamate N-acetyltransferase (EC 2.3.1.35), encoded by WP_054498465.1.
- Ornithine + H+ => Putrescine + CO2 in the cytosol. L-ornithine carboxy-lyase (putrescine-forming) (EC 4.1.1.17), encoded by I6I48_RS00455 or WP_053498237.1.
- NADPH + H+ + Putrescine + L-Aspartate4-semialdehyde => H2O + NADP + (2S)-2-amino-5-[(3-aminopropyl)amino]pentanoate in the cytosol. carboxyspermidine:NADP+ oxidoreductase (EC 1.5.1.-, 1.5.1.43), no gene assigned.
- (2S)-2-amino-5-[(3-aminopropyl)amino]pentanoate + H+ => CO2 + Spermidine in the cytosol. carboxyspermidine carboxy-lyase (spermidine-forming) (EC 4.1.1.-, 4.1.1.96), no gene assigned.
- Ornithine => NH3 + L-Proline in the cytosol. L-ornithine ammonia-lyase (cyclizing; L-proline-forming) (EC 4.3.1.12), encoded by WP_054439810.1 or WP_024069522.1 or WP_054499312.1.
- FAD + L-Proline <=> 1-Pyrroline-5-carboxylate + FADH2 in the cytosol. Proline dehydrogenase (EC 1.5.99.8), encoded by WP_104413112.1 or WP_112957426.1.
- NADP + L-Proline <=> NADPH + 2 H+ + 1-Pyrroline-5-carboxylate in the cytosol. L-Proline:NADP+ 5-oxidoreductase (EC 1.5.1.2), encoded by WP_053497369.1 or proC.
- NAD + L-Proline <=> NADH + 2 H+ + 1-Pyrroline-5-carboxylate in the cytosol. L-Proline:NAD+ 5-oxidoreductase (EC 1.5.1.2), encoded by WP_053497369.1 or proC.
- L-Proline <=> D-Proline in the cytosol. proline racemase (EC 5.1.1.4), encoded by WP_006383928.1.
- H2O + N-Acetylornithine <=> Acetate + Ornithine in the cytosol. N2-Acetyl-L-ornithine amidohydrolase (EC 3.5.1.14, 3.5.1.16), encoded by WP_054516924.1 or WP_233639740.1 or WP_054443529.1.
- N-Acetyl-L-citrulline + H2O <=> Acetate + Citrulline in the cytosol. N-acetyl-L-citrulline amidohydrolase (EC 3.5.1.16), encoded by WP_054516924.1 or WP_233639740.1 or WP_054443529.1.
- Ornithine + Carbamoylphosphate => Phosphate + H+ + Citrulline in the cytosol. Carbamoyl-phosphate:L-ornithine carbamoyltransferase (EC 2.1.3.3), encoded by argF.
- ATP + N-Acetyl-L-glutamate <=> n-acetylglutamyl-phosphate + ADP in the cytosol. ATP:N-acetyl-L-glutamate 5-phosphotransferase (EC 2.7.2.8), encoded by argB.
- NADPH + H+ + n-acetylglutamyl-phosphate => NADP + Phosphate + 2-Acetamido-5-oxopentanoate in the cytosol. N-acetyl-L-glutamate-5-semialdehyde:NADP+ 5-oxidoreductase (phosphrylating) (EC 1.2.1.38), encoded by WP_006388642.1 or WP_053500840.1.
- L-Glutamate5-semialdehyde => H2O + H+ + 1-Pyrroline-5-carboxylate in the cytosol. L-glutamate 5-semialdehyde dehydratase (spontaneous), no gene assigned.
- 4-Guanidinobutanamide + H2O => 4-Guanidinobutanoate + NH3 in the cytosol. 4-Guanidinobutanamide amidohydrolase (EC 3.5.1.4), encoded by WP_112957646.1 or WP_024070631.1 or I6I48_RS06135.
- L-Arginine + H+ => Agmatine + CO2 in the cytosol. L-arginine carboxy-lyase (agmatine-forming) (EC 4.1.1.19), encoded by I6I48_RS00455 or WP_053498237.1.
- H2O + L-Arginine => Ornithine + Urea in the cytosol. L-Arginine amidinohydrolase (EC 3.5.3.1), encoded by WP_054443422.1.
- 4-Aminobutanal + H2O + NADP => NADPH + 2 H+ + GABA in the cytosol. 4-Aminobutyraldehyde:NAD+ oxidoreductase (EC 1.2.1.3), encoded by WP_006384406.1 or I6I48_RS17745 or WP_038503174.1 or WP_020926201.1 or WP_054516470.1.
- H2O + NAD + 4-Aminobutanal => NADH + 2 H+ + GABA in the cytosol. 4-aminobutanal:NAD+ 1-oxidoreductase (EC 1.2.1.-, 1.2.1.19, 1.2.1.3), encoded by WP_006384406.1 or I6I48_RS17745 or WP_038503174.1 or WP_020926201.1 or WP_054516470.1.
- Allophanate + H2O + 3 H+ => 2 CO2 + 2 NH3 in the cytosol. Urea-1-carboxylate amidohydrolase (EC 3.5.1.54), encoded by WP_020926619.1 or ((WP_006388080.1 or pxpB) and (WP_024067433.1 or WP_112957247.1)).

Subsystem: Arginine and proline metabolism